AGORA2 Enterococcus faecalis OG1RF ATCC 47077: Glycerophospholipid metabolism (part 2 of 2)
Organism: Enterococcus faecalis OG1RF ATCC 47077
155 reactions and 21 genes.

80. isotetradecanoyl-glycerol-3-phosphate O-acyltransferase (G3PATI14), EC 2.3.1.15
   Glycerol 3-phosphate + H+ + fa1coa,Iso-C14:0 CoA Isotetradecanoyl-CoA => 1-isotetradecanoyl-sn-glycerol 3-phosphate (12-methyl-tridecanoyl, iso-C14) + CoA  (cytosol)
   Genes: 474186.10.peg.1331 and 474186.10.peg.2345
   MetaNetX MNXR28664

81. isotetradecanoyl-1-acylglycerol-3-phosphate O-acyltransferase (ACOAAGPATI14), EC 2.3.1.51
   1-isotetradecanoyl-sn-glycerol 3-phosphate (12-methyl-tridecanoyl, iso-C14) + fa1coa,Iso-C14:0 CoA Isotetradecanoyl-CoA => CoA + H+ + 1,2-diisotetradecanoyl-sn-glycerol 3-phosphate (12-methyl-tridecanoyl, iso-C14)  (cytosol)
   Genes: 474186.10.peg.2030
   MetaNetX MNXR28673

82. isotetradecanoyl-phosphatidate cytidylyltransferase (DASYNI14), EC 2.7.7.41
   CTP + H+ + 1,2-diisotetradecanoyl-sn-glycerol 3-phosphate (12-methyl-tridecanoyl, iso-C14) => CDP-1,2-diisotetradecanoylglycerol (12-methyl-tridecanoyl, iso-C14) + Diphosphate  (cytosol)
   Genes: 474186.10.peg.1885
   MetaNetX MNXR80503

83. isotetradecanoyl-CDPdiacylglycerolsn-glycerol-3-phosphate 3-phosphatidyltransferase (PGSAI14), EC 2.7.8.5
   CDP-1,2-diisotetradecanoylglycerol (12-methyl-tridecanoyl, iso-C14) + Glycerol 3-phosphate => CMP + H+ + Phosphatidylglycerophosphate (12-methyltridecanoyl, iso-C14)  (cytosol)
   Genes: 474186.10.peg.2381
   MetaNetX MNXR28718

84. isopentadecanoyl-glycerol-3-phosphate O-acyltransferase (G3PATI15), EC 2.3.1.15
   Glycerol 3-phosphate + H+ + fa3coa,Iso-C15:0 CoA Isopentadecanoyl-CoA => 1-isopentadecanoyl-sn-glycerol 3-phosphate (13-methyl-tetradecanoyl, iso-C15) + CoA  (cytosol)
   Genes: 474186.10.peg.1331 and 474186.10.peg.2345
   MetaNetX MNXR28665

85. isopentadecanoyl-1-acylglycerol-3-phosphate O-acyltransferase (ACOAAGPATI15), EC 2.3.1.51
   1-isopentadecanoyl-sn-glycerol 3-phosphate (13-methyl-tetradecanoyl, iso-C15) + fa3coa,Iso-C15:0 CoA Isopentadecanoyl-CoA => CoA + H+ + 1,2-diisopentadecanoyl-sn-glycerol 3-phosphate (13-methyl-tetradecanoyl, iso-C15)  (cytosol)
   Genes: 474186.10.peg.2030
   MetaNetX MNXR28674

86. isopentadecanoyl-phosphatidate cytidylyltransferase (DASYNI15), EC 2.7.7.41
   CTP + H+ + 1,2-diisopentadecanoyl-sn-glycerol 3-phosphate (13-methyl-tetradecanoyl, iso-C15) => CDP-1,2-diisopentadecanoylglycerol (13-methyl-tetradecanoyl, iso-C15) + Diphosphate  (cytosol)
   Genes: 474186.10.peg.1885
   MetaNetX MNXR80504

87. isopentadecanoyl-CDPdiacylglycerolsn-glycerol-3-phosphate 3-phosphatidyltransferase (PGSAI15), EC 2.7.8.5
   CDP-1,2-diisopentadecanoylglycerol (13-methyl-tetradecanoyl, iso-C15) + Glycerol 3-phosphate => CMP + H+ + Phosphatidylglycerophosphate (13-methyltetradecanoyl, iso-C15)  (cytosol)
   Genes: 474186.10.peg.2381
   MetaNetX MNXR28719

88. isohexadecanoyl-glycerol-3-phosphate O-acyltransferase (G3PATI16), EC 2.3.1.15
   Glycerol 3-phosphate + H+ + fa6coa,Iso-C16:0 CoA Isohexadecanoyl-CoA => 1-isohexadecanoyl-sn-glycerol 3-phosphate (14-methyl-pentadecanoyl, iso-C16) + CoA  (cytosol)
   Genes: 474186.10.peg.1331 and 474186.10.peg.2345
   MetaNetX MNXR28667

89. isohexadecanoyl-1-acylglycerol-3-phosphate O-acyltransferase (ACOAAGPATI16), EC 2.3.1.51
   1-isohexadecanoyl-sn-glycerol 3-phosphate (14-methyl-pentadecanoyl, iso-C16) + fa6coa,Iso-C16:0 CoA Isohexadecanoyl-CoA => CoA + H+ + 1,2-diisohexadecanoyl-sn-glycerol 3-phosphate (14-methyl-pentadecanoyl, iso-C16)  (cytosol)
   Genes: 474186.10.peg.2030
   MetaNetX MNXR28676

90. isohexadecanoyl-phosphatidate cytidylyltransferase (DASYNI16), EC 2.7.7.41
   CTP + H+ + 1,2-diisohexadecanoyl-sn-glycerol 3-phosphate (14-methyl-pentadecanoyl, iso-C16) => CDP-1,2-diisohexadecanoylglycerol (14-methyl-pentadecanoyl, iso-C16) + Diphosphate  (cytosol)
   Genes: 474186.10.peg.1885
   MetaNetX MNXR80506

91. isohexadecanoyl-CDPdiacylglycerolsn-glycerol-3-phosphate 3-phosphatidyltransferase (PGSAI16), EC 2.7.8.5
   CDP-1,2-diisohexadecanoylglycerol (14-methyl-pentadecanoyl, iso-C16) + Glycerol 3-phosphate => CMP + H+ + Phosphatidylglycerophosphate (14-methylpentadecanoyl, iso-C16)  (cytosol)
   Genes: 474186.10.peg.2381
   MetaNetX MNXR28721

92. isoheptadecanoyl-glycerol-3-phosphate O-acyltransferase (G3PATI17), EC 2.3.1.15
   Glycerol 3-phosphate + fa11coa, Iso-C17:0 CoA Isoheptadecanoyl-CoA => 1-isoheptadecanoyl-sn-glycerol 3-phosphate (15-methyl-hexadecanoyl, iso-C17) + CoA  (cytosol)
   Genes: 474186.10.peg.1331 and 474186.10.peg.2345
   MetaNetX MNXR28662

93. isoheptadecanoyl-1-acylglycerol-3-phosphate O-acyltransferase (ACOAAGPATI17), EC 2.3.1.51
   1-isoheptadecanoyl-sn-glycerol 3-phosphate (15-methyl-hexadecanoyl, iso-C17) + fa11coa, Iso-C17:0 CoA Isoheptadecanoyl-CoA => CoA + 1,2-diisoheptadecanoyl-sn-glycerol 3-phosphate (15-methyl-hexadecanoyl, iso-C17)  (cytosol)
   Genes: 474186.10.peg.2030
   MetaNetX MNXR28672

94. isoheptadecanoyl-phosphatidate cytidylyltransferase (DASYNI17), EC 2.7.7.41
   CTP + H+ + 1,2-diisoheptadecanoyl-sn-glycerol 3-phosphate (15-methyl-hexadecanoyl, iso-C17) => CDP-1,2-diisoheptadecanoylglycerol (15-methyl-hexadecanoyl, iso-C17) + Diphosphate  (cytosol)
   Genes: 474186.10.peg.1885
   MetaNetX MNXR80501

95. isoheptadecanoyl-CDPdiacylglycerolsn-glycerol-3-phosphate 3-phosphatidyltransferase (PGSAI17), EC 2.7.8.5
   CDP-1,2-diisoheptadecanoylglycerol (15-methyl-hexadecanoyl, iso-C17) + Glycerol 3-phosphate => CMP + H+ + Phosphatidylglycerophosphate (15-methyl-hexadecanoyl, iso-C17)  (cytosol)
   Genes: 474186.10.peg.2381
   MetaNetX MNXR28716

96. isoheptadecanoyl-Phosphatidylglycerophosphate phosphohydrolase (PGPPI17), EC 3.1.3.27
   H2O + Phosphatidylglycerophosphate (15-methyl-hexadecanoyl, iso-C17) => Phosphatidylglycerol (15-methyl-hexadecanoyl, iso-C17) + phosphate  (cytosol)
   MetaNetX MNXR28722

97. isoheptadecanoyl-CDPdiacylglycerol-serine O-phosphatidyltransferase (PSSAI17), EC 2.7.8.8
   CDP-1,2-diisoheptadecanoylglycerol (15-methyl-hexadecanoyl, iso-C17) + L-serine => CMP + H+ + Phosphatidylserine (15-methyl-hexadecanoyl, iso-C17)  (cytosol)
   MetaNetX MNXR28683

98. isoheptadecanoyl-phosphatidylserine decarboxylase (PSDI17), EC 4.1.1.65
   H+ + Phosphatidylserine (15-methyl-hexadecanoyl, iso-C17) => CO2 + Phosphatidylethanolamine (15-methyl-hexadecanoyl, iso-C17)  (cytosol)
   MetaNetX MNXR28689

99. isoheptadecanoyl-phosphatidic acid phosphatase (PAI17P), EC 3.1.3.4
   H2O + 1,2-diisoheptadecanoyl-sn-glycerol 3-phosphate (15-methyl-hexadecanoyl, iso-C17) => 1,2-Diisoheptadecanoyl-sn-glycerol + phosphate  (cytosol)
   MetaNetX MNXR28695

100. isoheptadecanoyl-Diacylglycerol kinase (IHDGK), EC 2.7.1.107
   1,2-Diisoheptadecanoyl-sn-glycerol + ATP => ADP + H+ + 1,2-diisoheptadecanoyl-sn-glycerol 3-phosphate (15-methyl-hexadecanoyl, iso-C17)  (cytosol)
   Genes: 474186.10.peg.1813
   MetaNetX MNXR28710

101. glycerol-3-phosphate cytidylyltransferase (G3PCT), EC 2.7.7.39
   CTP + Glycerol 3-phosphate + H+ => CDPglycerol + Diphosphate  (cytosol)
   Genes: 474186.10.peg.1682
   MetaNetX MNXR99874

102. Glycerol-3-Phosphate Dehydrogenase (NAD) (G3PD1), EC 1.1.1.94
   Glycerol 3-phosphate + NAD+ <=> Dihydroxyacetone phosphate + H+ + NADH  (cytosol)
   Genes: 474186.10.peg.1432
   MetaNetX MNXR2438

103. Alkaline Phosphatase (ALKP), EC 3.1.3.1
   Dihydroxyacetone phosphate + H2O => glycerone + phosphate  (cytosol)
   Genes: 474186.10.peg.2227
   MetaNetX MNXR662

104. glycerol-3-phosphate dehydrogenase (NADP) (G3PD2), EC 1.1.1.94
   Glycerol 3-phosphate + NADP+ => Dihydroxyacetone phosphate + H+ + NADPH  (cytosol)
   Genes: 474186.10.peg.1432
   Rhea 11099; KEGG R00844; MetaNetX MNXR99877

105. glycerol 3 phosphate oxidase (G3PO), EC 1.1.3.21
   Glycerol 3-phosphate + O2 => Dihydroxyacetone phosphate + Hydrogen peroxide  (cytosol)
   Genes: 474186.10.peg.1563
   MetaNetX MNXR14674

106. Phosphatidylserine syntase (n-C18:0) (PSSA180), EC 2.7.8.8
   CDP-1,2-dioctadecanoylglycerol + L-serine => CMP + H+ + phosphatidylserine (dioctadecanoyl, n-C18:0)  (cytosol)
   MetaNetX MNXR69817

107. Phosphatidylserine decarboxylase (n-C18:0) (PSD180), EC 4.1.1.65
   H+ + phosphatidylserine (dioctadecanoyl, n-C18:0) => CO2 + phosphatidylethanolamine (dioctadecanoyl, n-C18:0)  (cytosol)
   MetaNetX MNXR69806

108. diacylglycerol kinase (n-C12:0) (DAGK120), EC 2.7.1.107
   1,2-Diacyl-sn-glycerol (didodecanoyl, n-C12:0) + ATP => ADP + H+ + 1,2-didodecanoyl-sn-glycerol 3-phosphate  (cytosol)
   Genes: 474186.10.peg.1813
   MetaNetX MNXR94179

109. diacylglycerol kinase (n-C14:0) (DAGK140), EC 2.7.1.107
   1,2-Diacyl-sn-glycerol (ditetradecanoyl, n-C14:0) + ATP => ADP + H+ + 1,2-ditetradecanoyl-sn-glycerol 3-phosphate  (cytosol)
   Genes: 474186.10.peg.1813
   MetaNetX MNXR94180

110. diacylglycerol kinase (n-C14:1) (DAGK141), EC 2.7.1.107
   1,2-Diacyl-sn-glycerol (ditetradec-7-enoyl, n-C14:1) + ATP => ADP + H+ + 1,2-ditetradec-7-enoyl-sn-glycerol 3-phosphate  (cytosol)
   Genes: 474186.10.peg.1813
   MetaNetX MNXR94181

111. diacylglycerol kinase (n-C16:0) (DAGK160), EC 2.7.1.107
   1,2-Diacyl-sn-glycerol (dihexadecanoyl, n-C16:0) + ATP => ADP + H+ + 1,2-dihexadecanoyl-sn-glycerol 3-phosphate  (cytosol)
   Genes: 474186.10.peg.1813
   MetaNetX MNXR82117

112. diacylglycerol kinase (n-C16:1) (DAGK161), EC 2.7.1.107
   1,2-Diacyl-sn-glycerol (dihexadec-9-enoyl, n-C16:1) + ATP => ADP + H+ + 1,2-dihexadec-9-enoyl-sn-glycerol 3-phosphate  (cytosol)
   Genes: 474186.10.peg.1813
   MetaNetX MNXR94182

113. diacylglycerol kinase (n-C18:1) (DAGK181), EC 2.7.1.107
   1,2-Diacyl-sn-glycerol (dioctadec-11-enoyl, n-C18:1) + ATP => ADP + H+ + 1,2-dioctadec-11-enoyl-sn-glycerol 3-phosphate  (cytosol)
   Genes: 474186.10.peg.1813
   MetaNetX MNXR94184

114. Glycerophosphodiester Phosphodiesterase (Glycerophosphocholine) (GPDDA1), EC 3.1.4.2, 3.1.4.46
   sn-Glycero-3-phosphocholine + H2O => Choline + Glycerol 3-phosphate + H+  (cytosol)
   Genes: 474186.10.peg.504 or 474186.10.peg.1542 or 474186.10.peg.1674
   Rhea 16064; KEGG R01030; MetaNetX MNXR100410

115. anteisopentadecanoyl-Diacylglycerol kinase (IAPDGK), EC 2.7.1.107
   1,2-Dianteisopentadecanoyl-sn-glycerol + ATP => ADP + H+ + 1,2-dianteisopentadecanoyl-sn-glycerol 3-phosphate (12-methyl-tetradecanoyl, anteiso-C15)  (cytosol)
   Genes: 474186.10.peg.1813
   MetaNetX MNXR28714

116. isohexadecanoyl-Diacylglycerol kinase (IHXDGK), EC 2.7.1.107
   1,2-Diisohexadecanoyl-sn-glycerol + ATP => ADP + H+ + 1,2-diisohexadecanoyl-sn-glycerol 3-phosphate (14-methyl-pentadecanoyl, iso-C16)  (cytosol)
   Genes: 474186.10.peg.1813
   MetaNetX MNXR28715

117. isopentadecanoyl-Diacylglycerol kinase (IPDGK), EC 2.7.1.107
   1,2-Diisopentadecanoyl-sn-glycerol + ATP => ADP + H+ + 1,2-diisopentadecanoyl-sn-glycerol 3-phosphate (13-methyl-tetradecanoyl, iso-C15)  (cytosol)
   Genes: 474186.10.peg.1813
   MetaNetX MNXR28713

118. isotetradecanoyl-Diacylglycerol kinase (ITDGK), EC 2.7.1.107
   1,2-Diisotetradecanoyl-sn-glycerol + ATP => ADP + H+ + 1,2-diisotetradecanoyl-sn-glycerol 3-phosphate (12-methyl-tridecanoyl, iso-C14)  (cytosol)
   Genes: 474186.10.peg.1813
   MetaNetX MNXR28712

119. Lysophospholipase L1 (2-acylglycerophosphoethanolamine, n-C12:0) (LPLIPAL1E120), EC 3.1.1.5
   1-Acyl-sn-glycero-3-phosphoethanolamine (n-C12:0) + H2O => laurate + sn-Glycero-3-phosphoethanolamine + H+  (cytosol)
   Genes: 474186.10.peg.93
   MetaNetX MNXR94194

120. Glycerophosphodiester phosphodiesterase (Glycerophosphoethanolamine) (GPDDA2), EC 3.1.4.46
   sn-Glycero-3-phosphoethanolamine + H2O => Ethanolamine + Glycerol 3-phosphate + H+  (cytosol)
   Genes: 474186.10.peg.504 or 474186.10.peg.1542 or 474186.10.peg.1674
   MetaNetX MNXR2803

121. Lysophospholipase L1 (2-acylglycerophosphoethanolamine, n-C14:0) (LPLIPAL1E140), EC 3.1.1.5
   1-Acyl-sn-glycero-3-phosphoethanolamine (n-C14:0) + H2O => sn-Glycero-3-phosphoethanolamine + H+ + tetradecanoate (n-C14:0)  (cytosol)
   Genes: 474186.10.peg.93
   MetaNetX MNXR3277

122. Lysophospholipase L1 (2-acylglycerophosphoethanolamine, n-C14:1) (LPLIPAL1E141), EC 3.1.1.5
   1-Acyl-sn-glycero-3-phosphoethanolamine (n-C14:1) + H2O => sn-Glycero-3-phosphoethanolamine + H+ + tetradecenoate (n-C14:1)  (cytosol)
   Genes: 474186.10.peg.93
   MetaNetX MNXR94195

123. Lysophospholipase L1 (2-acylglycerophosphoethanolamine, n-C16:0) (LPLIPAL1E160), EC 3.1.1.5
   1-Acyl-sn-glycero-3-phosphoethanolamine (n-C16:0) + H2O => sn-Glycero-3-phosphoethanolamine + H+ + Hexadecanoate (n-C16:0)  (cytosol)
   Genes: 474186.10.peg.93
   MetaNetX MNXR3279

124. Lysophospholipase L1 (2-acylglycerophosphoethanolamine, n-C16:1) (LPLIPAL1E161), EC 3.1.1.5
   1-Acyl-sn-glycero-3-phosphoethanolamine (n-C16:1) + H2O => sn-Glycero-3-phosphoethanolamine + H+ + Hexadecenoate (n-C16:1)  (cytosol)
   Genes: 474186.10.peg.93
   MetaNetX MNXR94196

125. Lysophospholipase L1 (2-acylglycerophosphoethanolamine, n-C18:0) (LPLIPAL1E180), EC 3.1.1.5
   1-Acyl-sn-glycero-3-phosphoethanolamine (n-C18:0) + H2O => sn-Glycero-3-phosphoethanolamine + H+ + octadecanoate (n-C18:0)  (cytosol)
   Genes: 474186.10.peg.93
   MetaNetX MNXR80382

126. Lysophospholipase L1 (2-acylglycerophosphoethanolamine, n-C18:1) (LPLIPAL1E181), EC 3.1.1.5
   1-Acyl-sn-glycero-3-phosphoethanolamine (n-C18:1) + H2O => sn-Glycero-3-phosphoethanolamine + H+ + octadecenoate (n-C18:1)  (cytosol)
   Genes: 474186.10.peg.93
   MetaNetX MNXR80383

127. Lysophospholipase L1 (2-acylglycerophosphoglycerol, n-C12:0) (LPLIPAL1G120), EC 3.1.1.5
   1-Acyl-sn-glycero-3-phosphoglycerol (n-C12:0) + H2O => laurate + Glycerophosphoglycerol + H+  (cytosol)
   Genes: 474186.10.peg.93
   MetaNetX MNXR94197

128. Glycerophosphodiester phosphodiesterase (Glycerophosphoglycerol) (GPDDA4), EC 3.1.4.46
   Glycerophosphoglycerol + H2O => Glycerol 3-phosphate + Glycerol + H+  (cytosol)
   Genes: 474186.10.peg.504 or 474186.10.peg.1542 or 474186.10.peg.1674
   MetaNetX MNXR69183

129. Lysophospholipase L1 (2-acylglycerophosphoglycerol, n-C14:0) (LPLIPAL1G140), EC 3.1.1.5
   1-Acyl-sn-glycero-3-phosphoglycerol (n-C14:0) + H2O => Glycerophosphoglycerol + H+ + tetradecanoate (n-C14:0)  (cytosol)
   Genes: 474186.10.peg.93
   MetaNetX MNXR94198

130. Lysophospholipase L1 (2-acylglycerophosphoglycerol, n-C14:1) (LPLIPAL1G141), EC 3.1.1.5
   1-Acyl-sn-glycero-3-phosphoglycerol (n-C14:1) + H2O => Glycerophosphoglycerol + H+ + tetradecenoate (n-C14:1)  (cytosol)
   Genes: 474186.10.peg.93
   MetaNetX MNXR94199

131. Lysophospholipase L1 (2-acylglycerophosphoglycerol, n-C16:0) (LPLIPAL1G160), EC 3.1.1.5
   1-Acyl-sn-glycero-3-phosphoglycerol (n-C16:0) + H2O => Glycerophosphoglycerol + H+ + Hexadecanoate (n-C16:0)  (cytosol)
   Genes: 474186.10.peg.93
   MetaNetX MNXR94200

132. Lysophospholipase L1 (2-acylglycerophosphoglycerol, n-C16:1) (LPLIPAL1G161), EC 3.1.1.5
   1-Acyl-sn-glycero-3-phosphoglycerol (n-C16:1) + H2O => Glycerophosphoglycerol + H+ + Hexadecenoate (n-C16:1)  (cytosol)
   Genes: 474186.10.peg.93
   MetaNetX MNXR94201

133. Lysophospholipase L1 (2-acylglycerophosphoglycerol, n-C18:0) (LPLIPAL1G180), EC 3.1.1.5
   1-Acyl-sn-glycero-3-phosphoglycerol (n-C18:0) + H2O => Glycerophosphoglycerol + H+ + octadecanoate (n-C18:0)  (cytosol)
   Genes: 474186.10.peg.93
   MetaNetX MNXR94202

134. Lysophospholipase L1 (2-acylglycerophosphoglycerol, n-C18:1) (LPLIPAL1G181), EC 3.1.1.5
   1-Acyl-sn-glycero-3-phosphoglycerol (n-C18:1) + H2O => Glycerophosphoglycerol + H+ + octadecenoate (n-C18:1)  (cytosol)
   Genes: 474186.10.peg.93
   MetaNetX MNXR69346

135. Lysophospholipase L2 (2-acylglycerophosphotidate, n-C12:0) (LPLIPAL2A120), EC 3.1.1.5
   2-dodecanoyl-sn-glycerol 3-phosphate + H2O => laurate + Glycerol 3-phosphate + 2 H+  (cytosol)
   Genes: 474186.10.peg.93
   MetaNetX MNXR69347

136. Lysophospholipase L2 (2-acylglycerophosphotidate, n-C14:0) (LPLIPAL2A140), EC 3.1.1.5
   2-tetradecanoyl-sn-glycerol 3-phosphate + H2O => Glycerol 3-phosphate + 2 H+ + tetradecanoate (n-C14:0)  (cytosol)
   Genes: 474186.10.peg.93
   MetaNetX MNXR69348

137. Lysophospholipase L2 (2-acylglycerophosphotidate, n-C14:1) (LPLIPAL2A141), EC 3.1.1.5
   2-tetradec-7-enoyl-sn-glycerol 3-phosphate + H2O => Glycerol 3-phosphate + 2 H+ + tetradecenoate (n-C14:1)  (cytosol)
   Genes: 474186.10.peg.93
   MetaNetX MNXR69349

138. Lysophospholipase L2 (2-acylglycerophosphotidate, n-C16:0) (LPLIPAL2A160), EC 3.1.1.5
   2-hexadecanoyl-sn-glycerol 3-phosphate + H2O => Glycerol 3-phosphate + 2 H+ + Hexadecanoate (n-C16:0)  (cytosol)
   Genes: 474186.10.peg.93
   MetaNetX MNXR83224

139. Lysophospholipase L2 (2-acylglycerophosphotidate, n-C16:1) (LPLIPAL2A161), EC 3.1.1.5
   2-hexadec-9-enoyl-sn-glycerol 3-phosphate + H2O => Glycerol 3-phosphate + 2 H+ + Hexadecenoate (n-C16:1)  (cytosol)
   Genes: 474186.10.peg.93
   MetaNetX MNXR80385

140. Lysophospholipase L2 (2-acylglycerophosphotidate, n-C18:0) (LPLIPAL2A180), EC 3.1.1.5
   2-octadecanoyl-sn-glycerol 3-phosphate + H2O => Glycerol 3-phosphate + 2 H+ + octadecanoate (n-C18:0)  (cytosol)
   Genes: 474186.10.peg.93
   MetaNetX MNXR83225

141. Lysophospholipase L2 (2-acylglycerophosphotidate, n-C18:1) (LPLIPAL2A181), EC 3.1.1.5
   2-octadec-11-enoyl-sn-glycerol 3-phosphate + H2O => Glycerol 3-phosphate + 2 H+ + octadecenoate (n-C18:1)  (cytosol)
   Genes: 474186.10.peg.93
   MetaNetX MNXR69352

142. Lysophospholipase L2 (2-acylglycerophosphoethanolamine, n-C12:0) (LPLIPAL2E120), EC 3.1.1.5
   2-Acyl-sn-glycero-3-phosphoethanolamine (n-C12:0) + H2O => laurate + sn-Glycero-3-phosphoethanolamine + H+  (cytosol)
   Genes: 474186.10.peg.93
   MetaNetX MNXR94217

143. Lysophospholipase L2 (2-acylglycerophosphoethanolamine, n-C14:0) (LPLIPAL2E140), EC 3.1.1.5
   2-Acyl-sn-glycero-3-phosphoethanolamine (n-C14:0) + H2O => sn-Glycero-3-phosphoethanolamine + H+ + tetradecanoate (n-C14:0)  (cytosol)
   Genes: 474186.10.peg.93
   MetaNetX MNXR3312

144. Lysophospholipase L2 (2-acylglycerophosphoethanolamine, n-C14:1) (LPLIPAL2E141), EC 3.1.1.5
   2-Acyl-sn-glycero-3-phosphoethanolamine (n-C14:1) + H2O => sn-Glycero-3-phosphoethanolamine + H+ + tetradecenoate (n-C14:1)  (cytosol)
   Genes: 474186.10.peg.93
   MetaNetX MNXR94218

145. Lysophospholipase L2 (2-acylglycerophosphoethanolamine, n-C16:0) (LPLIPAL2E160), EC 3.1.1.5
   2-Acyl-sn-glycero-3-phosphoethanolamine (n-C16:0) + H2O => sn-Glycero-3-phosphoethanolamine + H+ + Hexadecanoate (n-C16:0)  (cytosol)
   Genes: 474186.10.peg.93
   MetaNetX MNXR69370

146. Lysophospholipase L2 (2-acylglycerophosphoethanolamine, n-C16:1) (LPLIPAL2E161), EC 3.1.1.5
   2-Acyl-sn-glycero-3-phosphoethanolamine (n-C16:1) + H2O => sn-Glycero-3-phosphoethanolamine + H+ + Hexadecenoate (n-C16:1)  (cytosol)
   Genes: 474186.10.peg.93
   MetaNetX MNXR94219

147. Lysophospholipase L2 (2-acylglycerophosphoethanolamine, n-C18:0) (LPLIPAL2E180), EC 3.1.1.5
   2-Acyl-sn-glycero-3-phosphoethanolamine (n-C18:0) + H2O => sn-Glycero-3-phosphoethanolamine + H+ + octadecanoate (n-C18:0)  (cytosol)
   Genes: 474186.10.peg.93
   MetaNetX MNXR69371

148. Lysophospholipase L2 (2-acylglycerophosphoethanolamine, n-C18:1) (LPLIPAL2E181), EC 3.1.1.5
   2-Acyl-sn-glycero-3-phosphoethanolamine (n-C18:1) + H2O => sn-Glycero-3-phosphoethanolamine + H+ + octadecenoate (n-C18:1)  (cytosol)
   Genes: 474186.10.peg.93
   MetaNetX MNXR94220

149. Lysophospholipase L2 (2-acylglycerophosphoglycerol, n-C12:0) (LPLIPAL2G120), EC 3.1.1.5
   2-Acyl-sn-glycero-3-phosphoglycerol (n-C12:0) + H2O => laurate + Glycerophosphoglycerol + H+  (cytosol)
   Genes: 474186.10.peg.93
   MetaNetX MNXR94221

150. Lysophospholipase L2 (2-acylglycerophosphoglycerol, n-C14:0) (LPLIPAL2G140), EC 3.1.1.5
   2-Acyl-sn-glycero-3-phosphoglycerol (n-C14:0) + H2O => Glycerophosphoglycerol + H+ + tetradecanoate (n-C14:0)  (cytosol)
   Genes: 474186.10.peg.93
   MetaNetX MNXR94222

151. Lysophospholipase L2 (2-acylglycerophosphoglycerol, n-C14:1) (LPLIPAL2G141), EC 3.1.1.5
   2-Acyl-sn-glycero-3-phosphoglycerol (n-C14:1) + H2O => Glycerophosphoglycerol + H+ + tetradecenoate (n-C14:1)  (cytosol)
   Genes: 474186.10.peg.93
   MetaNetX MNXR94223

152. Lysophospholipase L2 (2-acylglycerophosphoglycerol, n-C16:0) (LPLIPAL2G160), EC 3.1.1.5
   2-Acyl-sn-glycero-3-phosphoglycerol (n-C16:0) + H2O => Glycerophosphoglycerol + H+ + Hexadecanoate (n-C16:0)  (cytosol)
   Genes: 474186.10.peg.93
   MetaNetX MNXR94224

153. Lysophospholipase L2 (2-acylglycerophosphoglycerol, n-C16:1) (LPLIPAL2G161), EC 3.1.1.5
   2-Acyl-sn-glycero-3-phosphoglycerol (n-C16:1) + H2O => Glycerophosphoglycerol + H+ + Hexadecenoate (n-C16:1)  (cytosol)
   Genes: 474186.10.peg.93
   MetaNetX MNXR94225

154. Lysophospholipase L2 (2-acylglycerophosphoglycerol, n-C18:0) (LPLIPAL2G180), EC 3.1.1.5
   2-Acyl-sn-glycero-3-phosphoglycerol (n-C18:0) + H2O => Glycerophosphoglycerol + H+ + octadecanoate (n-C18:0)  (cytosol)
   Genes: 474186.10.peg.93
   MetaNetX MNXR94226

155. Lysophospholipase L2 (2-acylglycerophosphoglycerol, n-C18:1) (LPLIPAL2G181), EC 3.1.1.5
   2-Acyl-sn-glycero-3-phosphoglycerol (n-C18:1) + H2O => Glycerophosphoglycerol + H+ + octadecenoate (n-C18:1)  (cytosol)
   Genes: 474186.10.peg.93
   MetaNetX MNXR94227